A KEGG organism pathway
Organism: Dehalococcoides mccartyi CG5 (Prokaryotes > Bacteria > Chloroflexota > Dehalococcoides)
Genes are placed on KEGG's reference pathway by orthology. The organism may not use every step.

Reaction sequence 1:
1) Chorismate => Anthranilate. Chorismate + Ammonia <=> Anthranilate + Pyruvate + H2O (R00985, EC 4.1.3.27). Catalysed by anthranilate synthase component I: X794_06350; anthranilate synthase component II: X794_06355. Alternatively: Chorismate + L-Glutamine <=> Anthranilate + Pyruvate + L-Glutamate (R00986, EC 4.1.3.27). Catalysed by anthranilate synthase component I: X794_06350; anthranilate synthase component II: X794_06355.
2) Anthranilate <=> N-(5-Phospho-D-ribosyl)anthranilate. N-(5-Phospho-D-ribosyl)anthranilate + Diphosphate <=> Anthranilate + 5-Phospho-alpha-D-ribose 1-diphosphate (R01073, EC 2.4.2.18). Catalysed by anthranilate phosphoribosyltransferase: X794_00585, trpD (X794_06360).
3) N-(5-Phospho-D-ribosyl)anthranilate <=> 1-(2-Carboxyphenylamino)-1-deoxy-D-ribulose 5-phosphate (R03509, EC 5.3.1.24). Catalysed by phosphoribosylanthranilate isomerase: X794_06370.
4) 1-(2-Carboxyphenylamino)-1-deoxy-D-ribulose 5-phosphate <=> Indoleglycerol phosphate. 1-(2-Carboxyphenylamino)-1-deoxy-D-ribulose 5-phosphate <=> Indoleglycerol phosphate + CO2 + H2O (R03508, EC 4.1.1.48). Catalysed by indole-3-glycerol phosphate synthase: X794_06365.
5) Indoleglycerol phosphate <=> L-Tryptophan. L-Serine + Indoleglycerol phosphate <=> L-Tryptophan + D-Glyceraldehyde 3-phosphate + H2O (R02722, EC 4.2.1.20). Catalysed by tryptophan synthase alpha chain: X794_06385; tryptophan synthase beta chain: X794_06380; tryptophan synthase beta chain: X794_04540.

Reaction sequence 2 (genes listed for only part of it):
1) Phosphoenolpyruvate + D-Erythrose 4-phosphate => 2-Dehydro-3-deoxy-D-arabino-heptonate 7-phosphate. Phosphoenolpyruvate + D-Erythrose 4-phosphate + H2O <=> 2-Dehydro-3-deoxy-D-arabino-heptonate 7-phosphate + Orthophosphate (R01826, EC 2.5.1.54). Catalysed by 3-deoxy-7-phosphoheptulonate synthase: X794_01765, X794_06375.
2) 2-Dehydro-3-deoxy-D-arabino-heptonate 7-phosphate => 3-Dehydroquinate. 2-Dehydro-3-deoxy-D-arabino-heptonate 7-phosphate <=> 3-Dehydroquinate + Orthophosphate (R03083, EC 4.2.3.4). Catalysed by 3-dehydroquinate synthase: X794_01430, X794_01760.
3) 3-Dehydroquinate <=> 3-Dehydroshikimate. 3-Dehydroquinate <=> 3-Dehydroshikimate + H2O (R03084, EC 4.2.1.10). Catalysed by 3-dehydroquinate dehydratase I: X794_01755.
4) 3-Dehydroshikimate <=> Shikimate. Reaction R02413. No gene is listed for this step.
5) Shikimate => Shikimate 3-phosphate. ATP + Shikimate <=> ADP + Shikimate 3-phosphate (R02412, EC 2.7.1.71). Catalysed by shikimate kinase: X794_01745.
6) Shikimate 3-phosphate <=> 5-O-(1-Carboxyvinyl)-3-phosphoshikimate. Phosphoenolpyruvate + Shikimate 3-phosphate <=> Orthophosphate + 5-O-(1-Carboxyvinyl)-3-phosphoshikimate (R03460, EC 2.5.1.19). Catalysed by 3-phosphoshikimate 1-carboxyvinyltransferase: X794_01740.
7) 5-O-(1-Carboxyvinyl)-3-phosphoshikimate => Chorismate. 5-O-(1-Carboxyvinyl)-3-phosphoshikimate <=> Chorismate + Orthophosphate (R01714, EC 4.2.3.5). Catalysed by chorismate synthase: X794_01735.

Reaction sequence 3:
1) Chorismate <=> Prephenate (R01715, EC 5.4.99.5). Catalysed by chorismate mutase / prephenate dehydratase: X794_01730.
2) Prephenate <=> 3-(4-Hydroxyphenyl)pyruvate. Prephenate + NAD+ <=> 3-(4-Hydroxyphenyl)pyruvate + CO2 + NADH + H+ (R01728, EC 1.3.1.12). Catalysed by prephenate dehydrogenase: X794_01725.
3) 3-(4-Hydroxyphenyl)pyruvate <=> L-Tyrosine. L-Tyrosine + 2-Oxoglutarate <=> 3-(4-Hydroxyphenyl)pyruvate + L-Glutamate (R00734, EC 2.6.1.9). Catalysed by histidinol-phosphate aminotransferase: X794_02665, X794_03730.

Further reactions:
* Prephenate => Phenylpyruvate. Prephenate <=> Phenylpyruvate + H2O + CO2 (R01373, EC 4.2.1.51). Catalysed by prephenate dehydratase: X794_07050; chorismate mutase / prephenate dehydratase: X794_01730.
* Phenylpyruvate <=> L-Phenylalanine. L-Phenylalanine + 2-Oxoglutarate <=> Phenylpyruvate + L-Glutamate (R00694, EC 2.6.1.9). Catalysed by histidinol-phosphate aminotransferase: X794_02665, X794_03730.
* L-Arogenate => L-Phenylalanine. L-Arogenate <=> L-Phenylalanine + H2O + CO2 (R00691, EC 4.2.1.51). Catalysed by prephenate dehydratase: X794_07050; chorismate mutase / prephenate dehydratase: X794_01730.
* Indoleglycerol phosphate <=> Indole. Indoleglycerol phosphate <=> Indole + D-Glyceraldehyde 3-phosphate (R02340, EC 4.2.1.20). Catalysed by tryptophan synthase alpha chain: X794_06385; tryptophan synthase beta chain: X794_06380; tryptophan synthase beta chain: X794_04540.
* Indole => L-Tryptophan. L-Serine + Indole <=> L-Tryptophan + H2O (R00674, EC 4.2.1.20). Catalysed by tryptophan synthase alpha chain: X794_06385; tryptophan synthase beta chain: X794_06380; tryptophan synthase beta chain: X794_04540.

The pathway described above: Phenylalanine, tyrosine and tryptophan biosynthesis - Dehalococcoides mccartyi CG5
KEGG pathway dmz00400
Class: Metabolism > Amino acid metabolism

Modules complete in this genome:
* Tryptophan biosynthesis, chorismate => tryptophan (M00023)
